# Oxidative phosphorylation - Staphylococcus pseudintermedius ED99
KEGG pathway sdt00190
Organism: Staphylococcus pseudintermedius ED99 (Prokaryotes > Bacteria > Bacilli > Staphylococcus)
Derived from the reference map by orthology, which does not show that the pathway is active here.
Class: Metabolism > Energy metabolism

Reactions
* Succinate + Quinone => Fumarate + Hydroquinone. Quinone + Succinate <=> Hydroquinone + Fumarate (R02164, EC 1.3.5.1). Catalysed by succinate dehydrogenase flavoprotein subunit: sdhA (SPSE_1649); succinate dehydrogenase iron-sulfur subunit: sdhB (SPSE_1648); succinate dehydrogenase cytochrome b subunit: sdhC (SPSE_1650).

Other genes on the map
* SPSE_1898: NADH dehydrogenase, putative [K03885; EC 1.6.5.9]
* SPSE_1901: pyridine nucleotide-disulfide oxidoreductase family protein [K03885; EC 1.6.5.9]
* ctaB (SPSE_1673): protoheme IX farnesyltransferase [K02257; EC 2.5.1.141]
* ctaA (SPSE_1674): cytochrome aa3-controlling protein [K02259; EC 1.17.99.9]
* qoxD (SPSE_1738): quinol oxidase subunit IV [K02829; EC 7.1.1.5]
* qoxC (SPSE_1737): quinol oxidase subunit III [K02828; EC 7.1.1.5]
* qoxB (SPSE_1736): quinol oxidase subunit I [K02827; EC 7.1.1.5]
* qoxA (SPSE_1735): quinol oxidase subunit II [K02826; EC 7.1.1.5]
* cydA (SPSE_1708): cytochrome d ubiquinol oxidase, subunit I [K00425; EC 7.1.1.7]
* cydB (SPSE_1707): cytochrome d ubiquinol oxidase, subunit II [K00426; EC 7.1.1.7]
* atpA (SPSE_0721): ATP synthase F1, alpha subunit [K02111; EC 7.1.2.2, 7.2.2.1]
* atpD (SPSE_0723): ATP synthase F1, beta subunit [K02112; EC 7.1.2.2, 7.2.2.1]
* atpG (SPSE_0722): ATP synthase F1, gamma subunit [K02115]
* atpH (SPSE_0720): ATP synthase F1, delta subunit [K02113]
* atpC (SPSE_0724): ATP synthase F1, epsilon subunit [K02114]
* atpB (SPSE_0717): ATP synthase F0, A subunit [K02108]
* atpF (SPSE_0719): ATP synthase F0, B subunit [K02109]
* atpE (SPSE_0718): ATP synthase F0, C subunit [K02110]
* ppaC (SPSE_0824): manganese-dependent inorganic pyrophosphatase [K15986; EC 3.6.1.1]
* ppk (SPSE_0950): polyphosphate kinase [K00937; EC 2.7.4.1]

Modules complete in this genome
* Cytochrome aa3-600 menaquinol oxidase (M00416)
* F-type ATPase, prokaryotes and chloroplasts (M00157)
